pyrimidine deoxyribonucleosides degradation in an organism or community that the file does not name
Subsystem of Generated from BioCyc Pathway/Genome Database (djinnome/ecol316435-wgscyc), a genome-scale metabolic model of an organism or community that the file does not name. It holds 3 reactions.
The model file names no subsystems; reactions are grouped by the subsystem or pathway that their identifiers have in BiGG, VMH, KEGG or MetaCyc, so a group may be only a fragment of its pathway.

1. Thymidine:orthophosphate deoxyribosyltransferase (THYM-PHOSPH-RXN)
   phosphate: HO4P + thymidine: C10H14N2O5 ⇌ 2'-deoxy-alpha-D-ribose 1-phosphate: C5H9O7P + thymine: C5H6N2O2  (CCO-CYTOSOL)

2. Deoxycytidine aminohydrolase (CYTIDEAM-RXN)
   H2O: H2O + 2'-deoxycytidine: C9H13N3O4 → 2'-deoxyuridine: C9H12N2O5 + ammonia: H3N  (CCO-CYTOSOL)

3. deoxyuridine:orthophosphate 2-deoxy-D-ribosyltransferase (URA-PHOSPH-RXN)
   2'-deoxyuridine: C9H12N2O5 + phosphate: HO4P → 2'-deoxy-alpha-D-ribose 1-phosphate: C5H9O7P + uracil: C4H4N2O2  (CCO-CYTOSOL)